1496.5982.PATRIC.KEGGprot.bhi (csbl/cdifficile_diet_interactions): Exchange and demand reactions
Organism: an organism or community that the file does not name
47 reactions.

Boundary reactions, extracellular, both ways: Nitrate; Mg; Ca2+; Cytosine; L-Glutamate; Sucrose; Folate; L-Methionine; Cl-; Na+; L-Histidine; L-Isoleucine; PAN; Phosphate; Co2+; L-Arginine; L-Leucine; HYXN; Mn2+; L-Phenylalanine; Nicotinamide; L-Tryptophan; BIOT; L-Valine; L-Lysine; Trithionate; K+; L-Proline; Riboflavin; L-Tyrosine; Fe2+; Pyridoxol; Nitrite; H+; H2O; Ubiquinol-8; D-glucose-6-phosphate; L-Alanine; L-Asparagine; L-Aspartate; L-Cysteine; L-Glutamine; Glycine; L-Serine; L-Threonine; D-Glucose.

Boundary reactions, cytosol, leaves the system: Biomass.